One subsystem of Path2Models BMID000000140247, a genome-scale metabolic model of Pseudomonas aeruginosa (strain UCBPP-PA14): 3 reactions and 6 genes.
The model assigns no subsystems; reactions are grouped by the KEGG pathway of their KEGG reaction, so a group may be only a fragment of its pathway. Arrows are two-way because the pipeline did not curate directions.

1. 2,5-dioxopentanoate:NADP+ 5-oxidoreductase, EC 1.2.1.-, 1.2.1.26, 1.2.1.3
   H2O + NADP(+) + 2,5-dioxopentanoate <-> 2 H(+) + 2-oxoglutarate + NADPH  (intracellular)
   Genes: PA14_11810 or PA14_38840 or PA14_51050 or PA14_64740

2. UDP-glucose:NAD+ 6-oxidoreductase, EC 1.1.1.22
   H2O + UDP-D-glucose(2-) + 2 NAD(+) <-> 3 H(+) + 2 NADH(2-) + UDP-alpha-D-glucuronate(3-)  (intracellular)
   Genes: PA14_18300 or PA14_38360

3. D-Glucuronolactone:NAD+ oxidoreductase, EC 1.2.1.3
   3 H(+) + NADH(2-) + D-glucarate <-> D-glucurono-6,3-lactone + 2 H2O + NAD(+)  (intracellular)
   Genes: PA14_11810 or PA14_38840 or PA14_51050 or PA14_64740

Genes: PA14_18300, PA14_38360, PA14_11810, PA14_38840, PA14_51050, PA14_64740

Subsystem: Ascorbate and aldarate metabolism